Fatty Acid Biosynthesis (SMP0440366)

Organism: Edwardsiella tarda FL6-60
Category: Metabolite Pathway / Metabolic
Propagated by homology from SMP0000919

Description
The fatty acid biosynthesis starts from acetyl-CoA reacting either with a holo-[acp] through a 3-oxoacyl-[acp] synthase 3 resulting in an acetyl-[acp] or react with hydrogen carbonate through an ATP driven acetyl-CoA carboxylase resulting in a malonyl-CoA. Malonyl-CoA reacts with a holo-acp] through a malonyl-CoA-ACP transacylase resulting in a malonyl-[acp]. This compound can react with a KASI protein resulting in an acetyl-[acp]. A malonyl-[acp] can also react with an acetyl-[acp] through KASI and KASII or with acetyl-CoA through a beta-ketoacyl-ACP synthase to produce an acetoacetyl-[acp]. An acetoacetyl-[acp] is also known as a 3-oxoacyl-[acp]. A 3-oxoacyl-[acp] is reduced through a NDPH mediated 3-oxoacyl-[acp] reductase resulting in a (3R)-3-hydroxyacyl-[acp] (R3 hydroxydecanoyl-[acp]) which can either join the fatty acid metabolism, be dehydrated by an 3R-hydroxymyristoyl-[acp] dehydratase to produce a trans-2-enoyl-[acp] or be dehydrated by a hydroxydecanoyl-[acp] to produce a trans-delta2 decenoyl-[acp]. Trans-2-enoyl-[acp] is reduced by a NADH driven enoyl-[acp] reductase resulting in a 2,3,4-saturated fatty acyl-[acp]. This product then reacts with malonyl-[acp] through KASI and KASII resulting in a holo-acyl carrier protein and a 3- oxoacyl-[acp]. Trans-delta2 decenoyl-[acp] reacts with a 3-hydroxydecanoyl-[acp] dehydrase producing a cis-delta 3-decenoyl-ACP. This product then reacts with KASI to produce a 3-oxo-cis-delta5-dodecenoyl-[acp], which in turn is reduced by a NADPH driven 3-oxoacyl-[acp] resulting in a 3R-hydroxy cis delta5-dodecenoyl-acp. This product is dehydrated by a (3R)-hydroxymyristoyl-[acp] dehydratase resulting in a trans-delta 3- cis-delta 5-dodecenoyl-[acp] which in turn is reduced by a NADH driven enoyl-[acp] reductase resulting in a cis-delta5-dodecenoyl-acp which becomes a metabolite of fatty acid metabolism